Alanine, aspartate and glutamate metabolism in an organism or community that the file does not name
Subsystem of iNX1344_original (zoey-rw/soil_microbe_GEMs), a genome-scale metabolic model of an organism or community that the file does not name. It holds 20 reactions and 27 genes.

1. ARGSL (Rnxatu0004)
   M02017 → M00061 + M00121  (cytosol)
   Genes: Atu3599 and Atu4651 Closed in the default model.

2. ADSL1 (Rnxatu0009)
   M00121 + M00020 → M02159  (cytosol)
   Genes: Atu1841

3. Rnxatu0016
   M00001 + M00063 → M00014 + M00025  (cytosol)
   Genes: Atu1859 or Atu1657 Closed in the default model.

4. ALATA_L (Rnxatu0006)
   M00025 + M00022 → M00026 + M00042  (cytosol)
   Genes: Atu1589

5. GLUSy (Rnxatu0003)
   M00079 + M00005 + M00026 + M00063 → M00006 + 2 M00025  (cytosol)
   Genes: Atu3783 and Atu3784 and Atu0145 Closed in the default model.

6. SSALy (Rnxatu0005)
   M00001 + M00006 + M00229 → 2 M00079 + M00005 + M00043  (cytosol)
   Genes: Atu4247 or Atu5137 or Atu3403 or Atu4762 Closed in the default model.

7. PGCDr (Rnxatu0008)
   M00079 + M00004 + M01946 → M00003 + M00194  (cytosol)
   Genes: Atu3706 or Atu5399

8. Rnxatu0011
   M00001 + M00229 + M00003 → 2 M00079 + M00043 + M00004  (cytosol)
   Genes: Atu2734 Closed in the default model.

9. Rnxatu0014
   M00079 + M00026 + M00063 + M00003 → 2 M00025 + M00004  (cytosol)
   Genes: Atu3783 and Atu3784 and Atu0145 Closed in the default model.

10. Rnxatu0017
   M00001 + M00063 + 2 M00002 + M00283 → 2 M00079 + M00025 + 2 M00008 + M00009 + M00167  (cytosol)
   Genes: Atu2178 and Atu2170 Closed in the default model.

11. Rnxatu0019
   M00214 → M00025  (cytosol)
   Genes: Atu1867 or Atu2695

12. Rnxatu0001
   M00007 + M00050 → M00027 + M00079 + M02845  (cytosol)
   Genes: Atu4097 Closed in the default model.

13. Rnxatu0002
   M00001 + M00344 → M00014 + M00084  (cytosol)
   Genes: Atu2607 Closed in the default model.

14. GF6PTA (Rnxatu0007)
   M00084 + M00063 → M00344 + M00025  (cytosol)
   Genes: Atu1786 and Atu2607 Closed in the default model.

15. ASPT_rev (Rnxatu0010)
   M00050 → M00014 + M00121  (cytosol)
   Genes: Atu3793 Closed in the default model.

16. Rnxatu0012
   M00007 + M00050 + M00001 → M00027 + M00014 + M00037  (cytosol)
   Genes: Atu4097 Closed in the default model.

17. L aspartate L glutamine amido ligase AMP forming (Rnxatu0013)
   M00050 + M00001 + M00063 + M00002 → M00025 + M00020 + M00013 + M00150  (cytosol)
   Genes: Atu4383 Closed in the default model.

18. Rnxatu0018
   M00001 + M00150 → M00050 + M00014  (cytosol)
   Genes: Atu3791 Closed in the default model.

19. ARGSS (Rnxatu0015)
   M00050 + M00002 + M00320 → M00079 + M00020 + M00013 + M03977  (cytosol)
   Genes: Atu2667 Closed in the default model.

20. ASPO3 (Rnxatu0163)
   M00050 + M04239 → M00079 + M02845 + M04857  (cytosol)
   Genes: Atu4097 Closed in the default model.